AGORA2 Escherichia coli LF82: Cholesterol metabolism
Organism: Escherichia coli LF82
5 reactions and 6 genes.

- Dimethylallyl diphosphate + Isopentenyl diphosphate -> Geranyl diphosphate + Diphosphate in the cytosol. Dimethylallyltranstransferase (EC 2.5.1.1), encoded by unknown gene and (LF82_RS16700 or WP_001047347.1) and unknown gene and (LF82_RS02070 or WP_000347226.1).
- Geranyl diphosphate + Isopentenyl diphosphate -> Farnesyl diphosphate + Diphosphate in the cytosol. Geranyltranstransferase (EC 2.5.1.10), encoded by (unknown gene and (WP_001047347.1 or LF82_RS16700) and unknown gene and (WP_000347226.1 or LF82_RS02070)) or (WP_000347226.1 or LF82_RS02070).
- Farnesyl diphosphate + Isopentenyl diphosphate -> 2-trans,6-trans,10-trans-geranylgeranyl diphosphate(3-) + Diphosphate in the cytosol. Farnesyltranstransferase (EC 2.5.1.29), encoded by LF82_RS16700 or WP_001047347.1.
- Farnesyl diphosphate + Isopentenyl diphosphate -> Diphosphate + trans,trans,cis-Geranylgeranyl diphosphate in the cytosol. Farnesyltranstransferase (Trans, Trans, Cis-Geranylgeranyl Diphosphate-Generating) (EC 2.5.1.-), encoded by LF82_RS00910.
- proton + Nicotinamide adenine dinucleotide - reduced + O2 + squalene -> (S)-2,3-epoxysqualene + Water + Nicotinamide adenine dinucleotide in the cytosol. Squalene epoxidase (nad[c]), encoded by WP_001298417.1.